# ABC transporters - Enterococcus faecium T110
KEGG pathway eft02010
Organism: Enterococcus faecium T110 (Prokaryotes > Bacteria > Bacilli > Enterococcus)
The steps and any description are KEGG's general ones. This genome's genes are matched to them by orthology.
Class: Environmental Information Processing > Membrane transport

Interactions and regulation (reference wiring, genes placed by orthology):
  Orthophosphate is linked to the complex of pstB/M395_04045 [pstB] + M395_04035 [pstA] + M395_04030 [pstC] + M395_04025 [pstS]/M395_04635 [pstS] (relation type not given).
  L-Glutamine is linked to the complex of M395_05755 [glnQ] + M395_05760 [glnH] (relation type not given).
  Orthophosphoric monoester is linked to the complex of M395_04985 [phnC] + M395_04990 [phnE]/M395_04995 [phnE] + M395_04980 [phnD] (relation type not given).
  Teichoic acid is linked to the complex of M395_09210 [tagH] + M395_09215 [tagG] (relation type not given).
  L-Aspartate/L-Glutamate/L-Glutamine is linked to the complex of M395_07915 [peb1A] + M395_07920 [peb1B]/M395_07925 [peb1B] + artP (relation type not given).
  Spermidine/Putrescine is linked to the complex of M395_03385 [potA] + M395_03390 [potB] + M395_03395 [potC] + M395_03400 [potD] (relation type not given).
  L-Cystine is linked to the complex of M395_08590 [tcyB] + M395_08595 [tcyA] (relation type not given).
  Bacitracin is linked to the complex of M395_09960 [bceA] + M395_09955 [bceB] (relation type not given).
  Maltose/Maltodextrin is linked to M395_10585 [msmX] (relation type not given).
  Betaine/Choline/L-Proline is linked to the complex of M395_11215 [proV] + M395_11210 [proW] (relation type not given).
  Betaine/Choline/L-Proline is linked to the complex of M395_07330 [opuA]/M395_01065 [opuA] + M395_01050 [opuBD]/M395_01060 [opuBD] + M395_07325 [opuC]/M395_01055 [opuC] (relation type not given).
  Galactose oligosaccharide/Cyclomaltodextrin/Maltodextrin is linked to the complex of M395_10585 [msmX] + M395_08630 [ganQ] + M395_08635 [ganP] + M395_08640 [cycB] (relation type not given).
  L-Lysine is linked to the complex of M395_00875 [lysY] + M395_00880 [lysX1] (relation type not given).
  Melibiose/Raffinose/Isomaltotriose is linked to M395_10585 [msmX] (relation type not given).
  Lactose/L-Arabinose is linked to the complex of M395_06065 [lacG] + M395_06060 [lacF] (relation type not given).
  Mannitol/D-Sorbitol is linked to M395_10585 [msmX] (relation type not given).
  D-Methionine is linked to the complex of M395_03085 [metN]/M395_02735 [metN] + M395_03090 [metI]/M395_02740 [metI] + M395_03095 [metQ]/M395_02745 [metQ] (relation type not given).
  Sucrose/Maltose/alpha,alpha-Trehalose is linked to M395_10585 [msmX] (relation type not given).
  Aldotetraouronic acid is linked to the complex of M395_11905 [lplC] + M395_11910 [lplB] + M395_11900 [lplA] (relation type not given).
  Oligopeptide is linked to the complex of M395_10645 [oppF] + M395_10650 [oppD] + M395_10655 [oppC] + M395_10660 [oppB] + M395_10670 [oppA] (relation type not given).
  Cellobiose is linked to the complex of M395_10585 [msmX] + M395_12610 [cebG] + M395_12615 [cebF] + M395_12620 [cebE] (relation type not given).
  alpha-1,5-L-Arabinobiose/alpha-1,5-L-Arabinotriose/alpha-1,5-L-Arabinotetraose is linked to M395_10585 [msmX] (relation type not given).
  Chitobiose is linked to M395_10585 [msmX] (relation type not given).
  Manganese is linked to the complex of M395_02360 [mntA] + M395_02365 [mntB] + M395_02370 [mntC] (relation type not given).
  D-Glucose/D-Mannose is linked to M395_10585 [msmX] (relation type not given).
  Adenosine/Inosine/Uridine is linked to the complex of M395_00210 [bmpA] + M395_00225 [nupC] + M395_00215 [nupA] + M395_00220 [nupB] (relation type not given).
  Zinc cation is linked to the complex of M395_12365 [znuC] + M395_12360 [znuB] + M395_02150 [znuA]/M395_12370 [znuA] (relation type not given).
  D-Galactofuranose is linked to M395_07580 [ytfQ] (relation type not given).
  Biotin is linked to M395_00695 [bioY] (relation type not given).
  Biotin is linked to the complex of M395_00440 [ecfT] + cbiO + M395_00695 [bioY] (relation type not given).

Genes:
  M395_03400: spermidine/putrescine ABC transporter substrate-binding protein [K11069]
  M395_03395: spermidine/purescine ABC transporter permease [K11070]
  M395_03390: spermidine/putrescine ABC transporter permease [K11071]
  M395_03385: spermidine/putrescine ABC transporter ATP-binding protein [K11072; EC 7.6.2.11]
  M395_11210: glycine/betaine ABC transporter permease [K02001]
  M395_11215: glycine/betaine ABC transporter ATP-binding protein [K02000; EC 7.6.2.9]
  M395_07325: glycine/betaine ABC transporter permease [K05845]
  M395_01055: glycine/betaine ABC transporter substrate-binding protein [K05845]
  M395_01050: amino acid ABC transporter permease [K05846]
  M395_01060: choline ABC transporter permease [K05846]
  M395_07330: ABC transporter ATPase [K05847; EC 7.6.2.9]
  M395_01065: glycine/betaine ABC transporter ATP-binding protein [K05847; EC 7.6.2.9]
  M395_10585: sugar ABC transporter ATP-binding protein [K10112; EC 7.5.2.-]
  M395_08640: sugar ABC transporter substrate-binding protein [K15770]
  M395_08635: sugar ABC transporter permease [K15771]
  M395_08630: sugar ABC transporter permease [K15772]
  M395_06060: lactose ABC transporter permease [K10189]
  M395_06065: lactose ABC transporter permease [K10190]
  M395_11900: ABC transporter substrate-binding protein [K17318]
  M395_11910: sugar ABC transporter permease [K17319]
  M395_11905: sugar ABC transporter permease [K17320]
  M395_12620: sugar ABC transporter substrate-binding protein [K10240]
  M395_12615: sugar ABC transporter permease [K10241]
  M395_12610: ABC transporter permease [K10242]
  M395_07585: LacI family transcriptional regulator [K10546]
  M395_07595: ABC transporter permease [K10547]
  M395_07590: xylose ABC transporter ATP-binding protein [K10548; EC 7.5.2.-]
  M395_00210: membrane protein [K07335]
  M395_00220: branched-chain amino acid ABC transporter permease [K23535]
  M395_00225: sugar ABC transporter permease [K23536]
  M395_00215: heme ABC transporter ATP-binding protein [K23537]
  M395_02110: ribose pyranase [K06726; EC 5.4.99.62]
  M395_07580: LacI family transcriptional regulator [K23508]
  M395_04025: phosphate-binding protein [K02040]
  M395_04635: phosphate ABC transporter substrate-binding protein [K02040]
  M395_04030: phosphate ABC transporter permease [K02037]
  M395_04035: phosphate ABC transporter permease [K02038]
  pstB (M395_04040): phosphate ABC transporter ATP-binding protein [K02036; EC 7.3.2.1]
  M395_04045: phosphate ABC transporter ATP-binding protein [K02036; EC 7.3.2.1]
  M395_04980: phosphonate ABC transporter [K02044]
  M395_04990: phosphonate ABC transporter permease [K02042]
  M395_04995: phosphonate ABC transporter permease [K02042]
  M395_04985: macrolide ABC transporter ATP-binding protein [K02041; EC 7.3.2.2]
  M395_05760: glutamine ABC transporter permease [K10036]
  M395_05755: methionine ABC transporter ATP-binding protein [K10038; EC 7.4.2.1]
  M395_07915: glutamine ABC transporter substrate-binding protein [K10039]
  M395_07920: glutamine ABC transporter permease [K10040]
  M395_07925: glutamine ABC transporter permease [K10040]
  artP (M395_07910): arginine ABC transporter ATP-binding protein [K10041; EC 7.4.2.1]
  M395_08595: ABC transporter substrate-binding protein [K02424]
  M395_08590: amino acid ABC transporter permease [K10009]
  M395_00880: glutamine ABC transporter substrate-binding protein [K17073]
  M395_00875: peptide ABC transporter ATP-binding protein [K17076]
  M395_03095: methionine ABC transporter substrate-binding protein [K02073]
  M395_02745: methionine ABC transporter substrate-binding protein [K02073]
  M395_03090: ABC transporter permease [K02072]
  M395_02740: ABC transporter permease [K02072]
  M395_03085: methionine ABC transporter ATP-binding protein [K02071]
  M395_02735: glycine/betaine ABC transporter ATP-binding protein [K02071]
  M395_10670: peptide ABC transporter substrate-binding protein [K15580]
  M395_10660: peptide ABC transporter permease [K15581]
  M395_10655: peptide ABC transporter permease [K15582]
  M395_10650: peptide ABC transporter ATP-binding protein [K15583]
  M395_10645: peptide ABC transporter substrate-binding protein [K10823]
  M395_02370: manganese ABC transporter substrate-binding protein [K19975]
  M395_02365: membrane protein [K19976]
  M395_02360: manganese transporter [K19973; EC 7.2.2.5]
  M395_02150: zinc-binding protein [K09815]
  M395_12370: zinc ABC transporter substrate-binding protein [K09815]
  M395_12360: zinc ABC transporter permease [K09816]
  M395_12365: zinc ABC transporter ATP-binding protein [K09817; EC 7.2.2.20]
  M395_00695: biotin synthesis protein BioY [K03523]
  M395_00440: cobalt ABC transporter ATP-binding protein [K16785]
  cbiO (M395_00430): cobalt ABC transporter ATP-binding protein [K16786; EC 7.-.-.-]
  cbiO (M395_00435): cobalt ABC transporter ATP-binding protein [K16787; EC 7.-.-.-]
  M395_09215: teichoic acid ABC transporter permease [K09692]
  M395_09210: teichoic acid ABC transporter ATP-binding protein [K09693; EC 7.5.2.4]
  M395_09955: ABC transporter permease [K11632]
  M395_09960: bacitracin ABC transporter ATP-binding protein [K11631]
  M395_04015: cell division protein FtsX [K09811]
  M395_04010: cell division protein FtsE [K09812]
  M395_04190: multidrug ABC transporter ATP-binding protein [K18889]
  M395_04195: ABC transporter ATP-binding protein [K18890]
  M395_11995: multidrug ABC transporter permease [K18892]
  M395_10200: multidrug ABC transporter ATP-binding protein [K18887]
  M395_10565: multidrug ABC transporter ATP-binding protein [K18887]
  M395_10905: multidrug ABC transporter ATP-binding protein [K18887]
  M395_05965: multidrug ABC transporter ATP-binding protein [K18887]
  M395_10195: ABC transporter [K18888]
  M395_05960: multidrug ABC transporter ATP-binding protein [K18888]
  M395_10570: sugar ABC transporter ATP-binding protein [K18888]
  M395_10900: multidrug ABC transporter ATP-binding protein [K18888]
  M395_11155: peptide ABC transporter ATP-binding protein [K20344]
  M395_12525: ABC transporter [K18231]
  M395_03140: multidrug ABC transporter ATP-binding protein [K19350]
